One subsystem of Carnobacterium_maltaromaticum_A35_bc79_testmultiplegenomes (TheMEMOLab/SalmonMicrobialGenomeAtlas_SMGA), a genome-scale metabolic model of Carnobacterium maltaromaticum: 14 reactions and 14 genes.
The model file names no subsystems; reactions are grouped by the subsystem or pathway that their identifiers have in BiGG, VMH, KEGG or MetaCyc, so a group may be only a fragment of its pathway.

1. L tyrosine 2 oxoglutarate aminotransferase, EC 2.6.1.1, 2.6.1.5, 2.6.1.57
   2-Oxoglutarate + L-Tyrosine <=> L-Glutamate + 3-(4-Hydroxyphenyl)pyruvate  (cytosol)
   Genes: Carnobacterium_maltaromaticum_A35_bc79__testmultiplegenomes.RAST.CDS.2356 or Carnobacterium_maltaromaticum_A35_bc79__testmultiplegenomes.RAST.CDS.1860 or Carnobacterium_maltaromaticum_A35_bc79__testmultiplegenomes.RAST.CDS.363 or Carnobacterium_maltaromaticum_A35_bc79__testmultiplegenomes.RAST.CDS.364

2. chorismate pyruvate lyase 4 hydroxybenzoate forming, EC 4.1.3.40
   Chorismate => Pyruvate + 4-Hydroxybenzoate  (cytosol)
   Genes: unknown gene

3. all trans octaprenyl diphosphate 4 hydroxybenzoate 3 octaprenyltransferase, EC 2.5.1.-, 2.5.1.39
   4-Hydroxybenzoate + All-trans-Octaprenyl diphosphate => H+ + Diphosphate + 3-Octaprenyl-4-hydroxybenzoate  (cytosol)
   Genes: unknown gene

4. 3 octaprenyl 4 hydroxybenzoate carboxy lyase, EC 4.1.1.-
   H+ + 3-Octaprenyl-4-hydroxybenzoate => CO2 + 2-Octaprenylphenol  (cytosol)
   Genes: unknown gene

5. chorismate hydroxymutase, EC 5.4.4.2, 5.4.99.6
   Chorismate <=> Isochorismate  (cytosol)
   Genes: (Carnobacterium_maltaromaticum_A35_bc79__testmultiplegenomes.RAST.CDS.3606 or Carnobacterium_maltaromaticum_A35_bc79__testmultiplegenomes.RAST.CDS.3605) or (Carnobacterium_maltaromaticum_A35_bc79__testmultiplegenomes.RAST.CDS.3605 or Carnobacterium_maltaromaticum_A35_bc79__testmultiplegenomes.RAST.CDS.3606)

6. 2 succinyl 5 enolpyruvyl 6 hydroxy 3 cyclohexene 1 carboxylate synthase, EC 2.2.1.9
   H+ + 2-Oxoglutarate + Isochorismate => CO2 + 2s5epchc  (cytosol)
   Genes: Carnobacterium_maltaromaticum_A35_bc79__testmultiplegenomes.RAST.CDS.3604

7. 2 succinyl 6 hydroxy 2 4 cyclohexadiene 1 carboxylate synthase, EC 4.2.99.20
   2s5epchc => Pyruvate + 2-Succinyl-6-hydroxy-2,4-cyclohexadiene-1-carboxylate  (cytosol)
   Genes: Carnobacterium_maltaromaticum_A35_bc79__testmultiplegenomes.RAST.CDS.3603

8. 1R 6R 6 hydroxy 2 succinylcyclohexa 2 4 diene 1 carboxylate hydrolyase 2 succinylbenzoate forming, EC 4.2.1.113
   2-Succinyl-6-hydroxy-2,4-cyclohexadiene-1-carboxylate => H2O + O-Succinylbenzoate  (cytosol)
   Genes: Carnobacterium_maltaromaticum_A35_bc79__testmultiplegenomes.RAST.CDS.3602

9. O Succinylbenzoate CoA ligase AMP forming, EC 6.2.1.26
   ATP + Coenzyme A + O-Succinylbenzoate => H+ + Diphosphate + AMP + O-Succinylbenzoyl-CoA  (cytosol)
   Genes: Carnobacterium_maltaromaticum_A35_bc79__testmultiplegenomes.RAST.CDS.3812 or Carnobacterium_maltaromaticum_A35_bc79__testmultiplegenomes.RAST.CDS.3813

10. 4 2 carboxyphenyl 4 oxobutanoyl CoA dehydratase cyclizing, EC 4.1.3.36
   H+ + O-Succinylbenzoyl-CoA => H2O + dhnacoa  (cytosol)
   Genes: Carnobacterium_maltaromaticum_A35_bc79__testmultiplegenomes.RAST.CDS.3814

11. S adenosyl L methionine 3 all trans octaprenylbenzene 1 2 diol 2 O methyltransferase, EC 2.1.1.222
   S-Adenosyl-L-methionine + 2-Octaprenyl-6-hydroxyphenol => H+ + S-Adenosyl-L-homocysteine + 2-Octaprenyl-6-methoxyphenol  (cytosol)
   Genes: unknown gene

12. R_rxn03397, EC 2.1.1.201
   S-Adenosyl-L-methionine + 2-Octaprenyl-6-methoxy-1,4-benzoquinone => H+ + S-Adenosyl-L-homocysteine + 2-Octaprenyl-3-methyl-6-methoxy-1,4-benzoquinone  (cytosol)
   Genes: Carnobacterium_maltaromaticum_A35_bc79__testmultiplegenomes.RAST.CDS.686 or Carnobacterium_maltaromaticum_A35_bc79__testmultiplegenomes.RAST.CDS.687

13. 2 Octaprenyl 3 methyl 6 methoxy 1 4 benzoquinone NADPH2 oxygen oxidoreductase, EC 1.14.13.-
   H+ + O2 + Nicotinamide adenine dinucleotide phosphate - reduced + 2-Octaprenyl-3-methyl-6-methoxy-1,4-benzoquinone => H2O + Nicotinamide adenine dinucleotide phosphate + ocmhmxbq  (cytosol)
   Genes: unknown gene

14. R05614, EC 2.1.1.64
   S-Adenosyl-L-methionine + ocmhmxbq => H+ + S-Adenosyl-L-homocysteine + Ubiquinone-8  (cytosol)
   Genes: unknown gene

Subsystem: Ubiquinone and other terpenoid-quinone biosynthesis